One subsystem of Cucumber (AsaLap/PlantGEMs), a genome-scale metabolic model of an organism or community that the file does not name: 5 reactions and 18 genes.

1. acetyl-CoA C-acyltransferase, putative / 3-ketoacyl-CoA thiolase, putative, EC 2.3.1.16
   3alpha,7alpha,12alpha-Trihydroxy-5beta-24-oxocholestanoyl-CoA + CoA_c -> Choloyl-CoA + Propanoyl-CoA  (cytosol)
   Genes: CsGy3G011190.1 or CsGy2G009250.1 or CsGy3G025410.1 or CsGy3G011190.1 or CsGy2G009250.1 or CsGy3G025410.1 or CsGy3G011190.1 or CsGy2G009250.1 or CsGy3G025410.1

2. acetyl-CoA C-acyltransferase, putative / 3-ketoacyl-CoA thiolase, putative, EC 2.3.1.16
   3alpha,7alpha-Dihydroxy-5beta-cholestanoyl-CoA + CoA_c -> Chenodeoxycholoyl-CoA + Propanoyl-CoA  (cytosol)
   Genes: CsGy3G011190.1 or CsGy2G009250.1 or CsGy3G025410.1 or CsGy3G011190.1 or CsGy2G009250.1 or CsGy3G025410.1 or CsGy3G011190.1 or CsGy2G009250.1 or CsGy3G025410.1

3. alcohol dehydrogenase, putative, EC 1.1.1.284
   3alpha,7alpha,26-Trihydroxy-5beta-cholestane + NAD+ -> 3alpha,7alpha-Dihydroxy-5beta-cholestan-26-al + NADH  (cytosol)
   Genes: CsGy6G018310.1 or CsGy6G018310.1 or CsGy6G018320.1 or CsGy7G012090.1 or CsGy1G007610.1 or CsGy7G012080.1 or CsGy7G012060.1 or CsGy6G018320.1 or CsGy6G018310.1 or CsGy6G018300.1 or CsGy6G006940.1 or CsGy7G012090.1 or CsGy7G012080.1 or CsGy7G012070.1 or CsGy7G012060.1 or CsGy1G007610.1 or CsGy5G001450.1 or CsGy6G018320.1

4. aldehyde dehydrogenase, mitochondrial (ALDH3), EC 1.2.1.3
   3alpha,7alpha-Dihydroxy-5beta-cholestan-26-al + NAD+ + H2O_c -> 3alpha,7alpha-Dihydroxy-5beta-cholestanate + NADH + H+_c  (cytosol)
   Genes: CsGy1G001560.1 or CsGy2G003080.1 or CsGy1G019190.1 or CsGy7G020720.1 or CsGy2G003080.1 or CsGy1G001560.1 or CsGy1G019190.1 or CsGy4G005040.1

5. acetyl-CoA C-acyltransferase, putative / 3-ketoacyl-CoA thiolase, putative, EC 2.3.1.16
   3alpha,7alpha-Dihydroxy-5beta-24-oxocholestanoyl-CoA + CoA_c -> Chenodeoxyglycocholoyl-CoA + Propanoyl-CoA  (cytosol)
   Genes: CsGy3G011190.1 or CsGy2G009250.1 or CsGy3G025410.1 or CsGy3G011190.1 or CsGy2G009250.1 or CsGy3G025410.1 or CsGy3G011190.1 or CsGy2G009250.1 or CsGy3G025410.1

Genes: CsGy3G011190.1, CsGy2G009250.1, CsGy3G025410.1, CsGy1G001560.1, CsGy2G003080.1, CsGy1G019190.1, CsGy7G020720.1, CsGy4G005040.1, CsGy6G018310.1, CsGy6G018320.1, CsGy7G012090.1, CsGy1G007610.1, CsGy7G012080.1, CsGy7G012060.1, CsGy6G018300.1, CsGy6G006940.1, CsGy7G012070.1, CsGy5G001450.1

Subsystem: Bile acid biosynthesis